Pathway: Viral life cycle - HIV-1 - Mycobacterium tuberculosis variant bovis BCG ATCC 35743
KEGG pathway mbx03250
Organism: Mycobacterium tuberculosis variant bovis BCG ATCC 35743 (Prokaryotes > Bacteria > Actinomycetota > Mycobacterium)
Genes are placed on KEGG's reference pathway by orthology. The organism may not use every step.
Only part of this genome's gene assignments is listed here.
Class: Genetic Information Processing > Information processing in viruses

Genes:
  BCGT_3799: Peptidyl-prolyl cis-trans isomerase [K03767; EC 5.2.1.8]
